AGORA2 Salmonella enterica subsp enterica serovar Paratyphi C strain: Lysine metabolism
Organism: Salmonella enterica subsp enterica serovar Paratyphi C strain
22 reactions and 25 genes.

1. 2-oxodipate:lipoamide 2-oxidoreductase(decarboxylating and acceptor-succinylating) (2OXOADOX)
   2-oxoadipate(2-) + CoA + NAD+ -> CO2 + glutaryl-CoA(5-) + NADH  (cytosol)
   Genes: WP_000972960.1

2. Lysine biosynthesis AAA pathway 2/AcetylCoA to Lysine (ACCOALYS2)
   N2-Acetyl-L-aminoadipyl-delta-phosphate + NADPH -> N2-Acetyl-L-aminoadipate semialdehyde + NADP+ + phosphate  (cytosol)
   Genes: SPC_RS17930 or WP_001289136.1 or WP_000799940.1

3. N2-(D-1-carboxylethyl)-L-lysine:NADP+ oxidoreductase (L-lysine-forming) (CELYSOR)
   H2O + Lysopine + NADP+ <-> H+ + L-lysine + NADPH + Pyruvate  (cytosol)
   Genes: WP_000412196.1 or SPC_RS01965

4. Lysine 2,3-aminomutase (EC 5.4.3.2) (LYSAM)
   L-lysine <-> (3S)-3,6-Diaminohexanoate  (cytosol)
   Genes: SPC_RS22345

5. lysine decarboxylase (LYSDC), EC 4.1.1.18
   H+ + L-lysine -> 1,5-Diaminopentane + CO2  (cytosol)
   Genes: WP_001278580.1 or SPC_RS05405 or SPC_RS01190

6. Cadaverine aminotranferase (DAPAT)
   1,5-Diaminopentane + 2-Oxoglutarate -> L-glutamate + H2O + H+ + Piperideine  (cytosol)

7. 5-aminopentanoate:2-oxoglutarate aminotransferase (APTNAT), EC 2.6.1.48
   5-Aminopentanoate + 2-Oxoglutarate <-> L-glutamate + 5-Oxopentanoate  (cytosol)

8. succinyldiaminopimelate transaminase (SDPTA), EC 2.6.1.17
   2-Oxoglutarate + N-Succinyl-LL-2,6-diaminoheptanedioate <-> L-glutamate + N-Succinyl-2-L-amino-6-oxoheptanedioate  (cytosol)
   Genes: 476213.4.3592_8.peg

9. glutarate-semialdehyde:NAD+ oxidoreductase (OXPTNDH), EC 1.2.1.20
   H2O + NAD+ + 5-Oxopentanoate <-> Glutarate + 2 H+ + NADH  (cytosol)

10. glutaryl-CoA synthetase (GLCOAS), EC 6.2.1.6
   ATP + CoA + Glutarate -> ADP + glutaryl-CoA(5-) + phosphate  (cytosol)

11. Piperideine dehydrogenase (PPRDNDH), EC 1.5.1
   2 H2O + NAD+ + Piperideine -> 5-Aminopentanoate + H+ + NADH  (cytosol)

12. Lysine racemase (LYSR)
   L-lysine <-> D-lysine  (cytosol)
   Genes: SPC_RS06615 or SPC_RS20365

13. D-2,6-Diaminohexanoic acid 5,6-aminomutase (DAHAM)
   D-lysine <-> 2,5-Diaminohexanoate  (cytosol)
   Genes: WP_000045260.1

14. 4-hydroxy-tetrahydrodipicolinate synthase (4HTHDS)
   L-Aspartate 4-semialdehyde + Pyruvate <-> 4-hydroxy-tetrahydrodipicolinate + H2O + H+  (cytosol)
   Genes: 476213.4.1219.peg

15. 4-hydroxy-tetrahydrodipicolinate reductase (4HTHDR)
   4-hydroxy-tetrahydrodipicolinate + H+ + NADH <-> H2O + NAD+ + 2,3,4,5-Tetrahydrodipicolinate  (cytosol)
   Genes: 476213.4.128.peg

16. tetrahydrodipicolinate succinylase (THDPS), EC 2.3.1.117
   H2O + Succinyl-CoA + 2,3,4,5-Tetrahydrodipicolinate -> CoA + N-Succinyl-2-L-amino-6-oxoheptanedioate  (cytosol)
   Genes: 476213.4.284.peg

17. N-acetyl-L,L-diaminopimelate deacetylase (DAPDA), EC 3.5.1.47
   H2O + N6-Acetyl-LL-2,6-diaminoheptanedioate <-> LL-2,6-Diaminoheptanedioate + Acetate  (cytosol)
   Genes: 476213.4.4116_17.peg

18. diaminopimelate epimerase (DAPE), EC 5.1.1.7
   LL-2,6-Diaminoheptanedioate <-> meso-2,6-Diaminoheptanedioate  (cytosol)
   Genes: SPC_RS20190 or WP_001160676.1

19. diaminopimelate decarboxylase (DAPDC), EC 4.1.1.20
   meso-2,6-Diaminoheptanedioate + H+ -> CO2 + L-lysine  (cytosol)
   Genes: 476213.4.1390_21.peg or 476213.4.1548_21.peg or 476213.4.4129_22.peg

20. HMR 6975 (HMR_6975), EC 2.1.1.43
   S-Adenosyl-L-methionine + Peptidyl-L-lysine -> Protein N6-Methyl-L-Lysine + S-Adenosyl-L-homocysteine  (cytosol)
   Genes: SPC_RS07185

21. S-Adenosyl-L-Methionine:Cytochrome-C-L-Lysine N6-Methyltransferase (HMR_6976), EC 2.1.1.43
   Protein N6-Methyl-L-Lysine + S-Adenosyl-L-methionine -> Protein N6,N6-dimethyl-L-lysine + S-Adenosyl-L-homocysteine  (cytosol)
   Genes: SPC_RS07185

22. succinyl-diaminopimelate desuccinylase (SDPDS), EC 3.5.1.18
   H2O + N-Succinyl-LL-2,6-diaminoheptanedioate -> LL-2,6-Diaminoheptanedioate + Succinate  (cytosol)
   Genes: 476213.4.1225.peg

Genes: WP_000972960.1, 476213.4.128.peg, 476213.4.1219.peg, SPC_RS17930, WP_001289136.1, WP_000799940.1, WP_000412196.1, SPC_RS01965, WP_000045260.1, 476213.4.4116_17.peg, 476213.4.1390_21.peg, 476213.4.1548_21.peg, 476213.4.4129_22.peg, SPC_RS20190, WP_001160676.1, SPC_RS07185, SPC_RS22345, WP_001278580.1, SPC_RS05405, SPC_RS01190, SPC_RS06615, SPC_RS20365, 476213.4.1225.peg, 476213.4.3592_8.peg, 476213.4.284.peg